Glycerolipid metabolism in Mycobacterium smegmatis (strain ATCC 700084 / mc(2)155)
Subsystem of Path2Models BMID000000141548, a genome-scale metabolic model of Mycobacterium smegmatis (strain ATCC 700084 / mc(2)155). It holds 10 reactions and 23 genes.
The model assigns no subsystems; reactions are grouped by the KEGG pathway of their KEGG reaction, so a group may be only a fragment of its pathway. Arrows are two-way because the pipeline did not curate directions.

1. ATP:(R)-glycerate 3-phosphotransferase (MNXR2756_i), EC 2.7.1.31
   H(+) + 3-phospho-D-glycerate + ADP <-> D-glycerate + ATP  (intracellular)
   Genes: MSMEG_2528

2. D-Glyceraldehyde:NAD+ oxidoreductase (MNXR2740_i), EC 1.2.1.3
   H2O + D-glyceraldehyde + NAD(+) <-> 2 H(+) + NADH(2-) + D-glycerate  (intracellular)
   Genes: MSMEG_0455 or MSMEG_0900 or MSMEG_1158 or MSMEG_1461 or MSMEG_1543 or MSMEG_1762 or MSMEG_2597 or MSMEG_5859 or MSMEG_6297 or MSMEG_6687

3. propane-1,3-diol:NAD+ 1-oxidoreductase (MNXR7174_i), EC 1.1.1.202
   H(+) + NADH(2-) + 3-hydroxypropanal <-> propane-1,3-diol + NAD(+)  (intracellular)
   Genes: MSMEG_6239

4. acyl-CoA:1-acyl-sn-glycerol-3-phosphate 2-O-acyltransferase (MNXR7806_i), EC 2.3.1.51
   a 1,2-diacylglycerol-3-phosphate + CoA <-> 1-acyl-sn-glycerol 3-phosphate + acyl-CoA  (intracellular)
   Genes: MSMEG_4248

5. acyl-CoA:sn-glycerol-3-phosphate 1-O-acyltransferase (MNXR6027_i), EC 2.3.1.15
   CoA + 1-acyl-sn-glycerol 3-phosphate <-> acyl-CoA + sn-glycerol 3-phosphate(2-)  (intracellular)
   Genes: MSMEG_4703

6. ATP:glycerol 3-phosphotransferase (MNXR2771_i), EC 2.7.1.30
   H(+) + sn-glycerol 3-phosphate(2-) + ADP <-> ATP + alditol  (intracellular)
   Genes: MSMEG_6229 or MSMEG_6756 or MSMEG_6759

7. 1-acylglycerol acylhydrolase (MNXR26352_i), EC 3.1.1.23, 3.1.1.79
   H2O + a monoacylglycerol <-> H(+) + fatty acid anion + alditol  (intracellular)
   Genes: MSMEG_0220

8. sn-glycerol-3-phosphate phosphohydrolase (MNXR2452_i), EC 3.1.3.21
   H2O + sn-glycerol 3-phosphate(2-) <-> alditol + phosphate  (intracellular)
   Genes: MSMEG_6229 or MSMEG_6756 or MSMEG_6759

9. ATP:glycerone phosphotransferase (MNXR1537_i), EC 2.7.1.29
   H(+) + ADP + glycerone phosphate <-> ATP + glycerone  (intracellular)
   Genes: MSMEG_2122 or MSMEG_2123 or MSMEG_3271 or MSMEG_6788

10. Digalactosyl-diacylglycerol galactohydrolase (MNXR36039_i), EC 3.2.1.22
   3-[alpha-D-galactosyl-(1->6)-beta-D-galactosyl]-1,2-diacyl-sn-glycerol + H2O <-> D-galactopyranose + 1,2-diacyl-3-beta-D-galactosyl-sn-glycerol  (intracellular)
   Genes: MSMEG_0514